Cyanoamino acid metabolism in Parahaemophilus pittmaniae
Subsystem of 249188.3 (emmamglass/ProbioticsAndWomensHealth), a genome-scale metabolic model of Parahaemophilus pittmaniae. It holds 3 reactions and 2 genes.
The model file names no subsystems; reactions are grouped by the subsystem or pathway that their identifiers have in BiGG, VMH, KEGG or MetaCyc, so a group may be only a fragment of its pathway.
Gene identifiers with a prefix, such as now:GBF35_11770, appear to be sequence matches in KEGG and can belong to other species.

- H2O + (R)-Prunasin ⇌ Mandelonitrile + ALPHA-D-GLUCOSE in the cytosol. (R)-Prunasin beta-D-glucohydrolase (EC 3.2.1.118), encoded by now:GBF35_11770.
- (R)-Prunasin + ALPHA-D-GLUCOSE ⇌ (R)-Amygdalin + H2O in the cytosol. amygdalin beta-glucosidase (EC 3.2.1.117), encoded by now:GBF35_11770.
- L-3-Cyanoalanine + L-Glutamate ⇌ gamma-Glutamyl-beta-cyanoalanine + H2O in the cytosol. (5-Glutamyl)-peptide:amino-acid 5-glutamyltransferase (EC 2.3.2.2), encoded by hpit:NCTC13334_01278.

Genes: now:GBF35_11770, hpit:NCTC13334_01278